One subsystem of Lactobacillus paracasei strain 275_LPAR (Tjmoutinho/Lactobacillus), a genome-scale metabolic model of Lacticaseibacillus paracasei: 14 reactions and 3 genes.
The model file names no subsystems; reactions are grouped by the subsystem or pathway that their identifiers have in BiGG, VMH, KEGG or MetaCyc, so a group may be only a fragment of its pathway.

reaction | equation | compartment | EC | gene rule | PMID
L-Glutamate:tRNA(Glu) ligase (AMP-forming) | ATP + L-Glutamate + tRNA-Glu → PPi + AMP + H+ + L-Glutamyl-tRNA-Glu | cytosol | 6.1.1.17, 6.1.1.24 | 1597_._27_._peg_._283 | -
Coproporphyrinogen:oxygen oxidoreductase(decarboxylating) | O2 + 2 H+ + CoproporphyrinogenIII ⇌ 2 H2O + 2 CO2 + ProtoporphyrinogenIX | cytosol | 1.3.3.3 | 1597_._27_._peg_._1300 | -
protoheme ferro-lyase (protoporphyrin-forming) | Protoporphyrin + Fe2+ ⇌ Heme + 2 H+ | cytosol | 4.99.1.1 | 1597_._27_._peg_._311 | -
Nicotinate-nucleotide:dimethylbenzimidazole phospho-D-ribosyltransferase | Nicotinate ribonucleotide + Dimethylbenzimidazole → H+ + Niacin + alpha-Ribazole 5'-phosphate | cytosol | 2.4.2.21 | - | -
alpha-ribazole 5-phosphate phosphatase | H2O + alpha-Ribazole 5'-phosphate → Phosphate + alpha-Ribazole | cytosol | 3.1.3.73 | - | -
Adenosylcobalamin 5'-phosphate synthase | alpha-Ribazole + Adenosylcobinamide-GDP → H+ + GMP + Calomide | cytosol | 2.7.8.26 | - | -
Uroporphyrinogen-III carboxy-lyase | 4 CO2 + CoproporphyrinogenIII → 4 H+ + UroporphyrinogenIII | cytosol | 4.1.1.37 | - | -
S-Adenosyl-L-methionine:uroporphyrin-III C-methyltransferase | 2 S-Adenosyl-L-methionine + UroporphyrinogenIII → 2 S-Adenosyl-homocysteine + H+ + Precorrin 2 | cytosol | 2.1.1.107 | - | -
S-Adenosyl-L-methionine:uroporphyrin-III C-methyltransferase | NAD + Precorrin 2 → NADH + 2 H+ + Sirohydrochlorin | cytosol | 1.3.1.76 | - | -
S-Adenosyl-L-methionine:uroporphyrin-III C-methyltransferase | Sirohydrochlorin + Fe2+ → 2 H+ + Siroheme | cytosol | 4.99.1.4 | - | -
ATP:cobinamide Cobeta-adenosyltransferase | ATP + H+ + Cobinamide → Triphosphate + Adenosyl cobinamide | cytosol | 2.5.1.17 | - | -
rxn04413 | GTP + Adenosyl cobinamide → GDP + H+ + Adenosyl cobinamide phosphate | cytosol | 2.7.1.156 | - | -
Adenosyl cobinamide phosphate guanyltransferase | GTP + Adenosyl cobinamide phosphate → PPi + H+ + Adenosylcobinamide-GDP | cytosol | 2.7.7.62 | - | -
Protoporphyrinogen-IX:oxygen oxidoreductase | 6 H2O + 2 Protoporphyrin → 3 O2 + 2 ProtoporphyrinogenIX | cytosol | 1.3.3.4 | - | -

Subsystem: Porphyrin and chlorophyll metabolism